One subsystem of lane122s000607_bin.2.p (franciscozorrilla/soil_auxo), a genome-scale metabolic model of an organism or community that the file does not name: 13 reactions and 10 genes.
The model file names no subsystems; reactions are grouped by the subsystem or pathway that their identifiers have in BiGG, VMH, KEGG or MetaCyc, so a group may be only a fragment of its pathway.

- L-Aspartate 4-semialdehyde + Nicotinamide adenine dinucleotide phosphate + Phosphate <=> 4-Phospho-L-aspartate + H+ + Nicotinamide adenine dinucleotide phosphate - reduced in the cytosol. Aspartate-semialdehyde dehydrogenase (EC 1.2.1.11), encoded by NODE_150_length_2864_cov_1_209186_1. Rhea 24284, 24285; KEGG R02291; MetaNetX MNXR96039.
- L-Aspartate + ATP <=> 4-Phospho-L-aspartate + ADP in the cytosol. Aspartate kinase (EC 2.7.2.4), encoded by NODE_150_length_2864_cov_1_209186_2. Rhea 23776, 23777; KEGG R00480; MetaNetX MNXR96085.
- L-Allo-threonine + Nicotinamide adenine dinucleotide phosphate <=> L-2-Amino-3-oxobutanoate + H+ + Nicotinamide adenine dinucleotide phosphate - reduced in the cytosol. L-allo-threonine dehydrogenase (EC 1.1.1.381), no gene assigned. Rhea 30055, 30056; KEGG R10851; MetaNetX MNXR96121.
- L-Aspartate 4-semialdehyde + Pyruvate => 2,3-Dihydrodipicolinate + 2 H2O + H+ in the cytosol. Dihydrodipicolinate synthase, encoded by NODE_119_length_3092_cov_1_261692_4 or NODE_32_length_4530_cov_1_240287_3. Rhea 14845, 14846; MetaNetX MNXR125801.
- H2O + N-Succinyl-LL-2,6-diaminoheptanedioate => LL-2,6-Diaminoheptanedioate + Succinate in the cytosol. Succinyl-diaminopimelate desuccinylase (EC 3.5.1.18), encoded by NODE_559_length_1327_cov_0_982400_1. Rhea 22608, 22609; KEGG R02734; MetaNetX MNXR104300.
- LL-2,6-Diaminoheptanedioate <=> Meso-2,6-Diaminoheptanedioate in the cytosol. Diaminopimelate epimerase (EC 5.1.1.7), no gene assigned. Rhea 15393, 15394; KEGG R02735; MetaNetX MNXR97143.
- Meso-2,6-Diaminoheptanedioate + H+ => CO2 + L-Lysine in the cytosol. Diaminopimelate decarboxylase (EC 4.1.1.20), encoded by NODE_12_length_5374_cov_2_142911_3. Rhea 15101, 15102; KEGG R00451; MetaNetX MNXR97141.
- H+ + L-Lysine => 1,5-Diaminopentane + CO2 in the cytosol. Lysine decarboxylase (EC 4.1.1.18), no gene assigned. Rhea 22352, 22353; KEGG R00462; MetaNetX MNXR101256.
- 2-Oxoglutarate + N-Succinyl-LL-2,6-diaminoheptanedioate <=> L-Glutamate + N-Succinyl-2-L-amino-6-oxoheptanedioate in the cytosol. Succinyldiaminopimelate transaminase (EC 2.6.1.17), no gene assigned. Rhea 11960, 11961; KEGG R04475; MetaNetX MNXR104301.
- H2O + Succinyl-CoA + 2,3,4,5-Tetrahydrodipicolinate => Coenzyme A + N-Succinyl-2-L-amino-6-oxoheptanedioate in the cytosol. Tetrahydrodipicolinate succinylase (EC 2.3.1.117), encoded by NODE_448_length_1726_cov_2_013341_2. Rhea 17325, 17326; KEGG R04365; MetaNetX MNXR104806.
- L-Allo-threonine => Acetaldehyde + Glycine in the cytosol. L-allo-Threonine Aldolase, encoded by NODE_49_length_3985_cov_1_625384_1.
- H2O + O-Phospho-L-homoserine => Phosphate + L-Threonine in the cytosol. Threonine synthase (EC 4.2.3.1), encoded by NODE_2_length_8742_cov_1_889209_1 or NODE_45_length_4069_cov_1_386523_1. Rhea 10840, 10841; KEGG R01466; MetaNetX MNXR104846.
- L-Threonine => Acetaldehyde + Glycine in the cytosol. Threonine aldolase (EC 4.1.2.48, 4.1.2.5), encoded by NODE_49_length_3985_cov_1_625384_1. Rhea 19625, 19626; KEGG R00751; MetaNetX MNXR104833.

Subsystem: Threonine and Lysine Metabolism